Carotenoid biosynthesis in an organism or community that the file does not name
Subsystem of TBhypo680_SEED_model (celawson87/reverseEcology), a genome-scale metabolic model of an organism or community that the file does not name. It holds 3 reactions and 1 gene.
The model file names no subsystems; reactions are grouped by the subsystem or pathway that their identifiers have in BiGG, VMH, KEGG or MetaCyc, so a group may be only a fragment of its pathway.

reaction | equation | compartment | EC | gene rule | PMID
Geranylgeranyl-diphosphate:geranylgeranyl-diphosphate | 2 Geranylgeranyl diphosphate → PPi + Prephytoene diphosphate | cytosol_0 | 2.5.1.32 | kb|g.261671.CDS.436 | -
prephytoene diphosphate:geranylgeranyl-diphosphate | Prephytoene diphosphate → Phytoene + PPi | cytosol_0 | 2.5.1.32 | kb|g.261671.CDS.436 | -
prephytoene diphosphate:geranylgeranyl-diphosphate | Prephytoene diphosphate → 15-cis-Phytoene + PPi | cytosol_0 | 2.5.1.32 | kb|g.261671.CDS.436 | -